Path2Models BMID000000142751: Histidine metabolism
Organism: Bacillus subtilis subsp. subtilis str. BSP1
11 reactions and 11 genes.
The model assigns no subsystems; reactions are grouped by the KEGG pathway of their KEGG reaction, so a group may be only a fragment of its pathway. Arrows are two-way because the pipeline did not curate directions.

reaction | equation | compartment | EC | gene rule | PMID
MNXR3522_i: N-Methylhistamine:oxygen oxidoreductase (deaminating) (copper-containing) | H2O + N(tele)-methylhistaminium + dioxygen ⇌ NH4(+) + hydrogen peroxide + 1-methylimidazole-4-acetaldehyde | intracellular | 1.4.3.4 | A7A1_2773 | -
MNXR55088_i: 1-(5-phospho-D-ribosyl)-ATP:diphosphate phospho-alpha-D-ribosyl-transferase | ATP + 5-phosphoribosyl diphosphate ⇌ diphosphate(3-) + 1-(5-phospho-D-ribosyl)-ATP | intracellular | 2.4.2.17 | A7A1_2713 or A7A1_2714 | -
MNXR4426_i: Phosphoribosyl-ATP pyrophosphohydrolase | H(+) + diphosphate(3-) + 1-(5-phosphoribosyl)-5'-AMP ⇌ 1-(5-phospho-D-ribosyl)-ATP + H2O | intracellular | 3.6.1.31 | A7A1_2707 | -
MNXR31722_i: 5-Amino-2-oxopentanoate:2-oxoglutarate aminotransferase | 3-(imidazol-4-yl)-2-oxopropyl phosphate(2-) + L-glutamate ⇌ L-histidinol phosphate(1-) + 2-oxoglutarate | intracellular | 2.6.1.9 | A7A1_2951 | -
MNXR2969_i: L-Histidinol-phosphate phosphohydrolase | L-histidinol(1+) + phosphate ⇌ L-histidinol phosphate(1-) + H2O | intracellular | 3.1.3.15 | A7A1_1711 | -
MNXR3090_i: D-erythro-1-(Imidazol-4-yl)glycerol 3-phosphate hydro-lyase | 3-(imidazol-4-yl)-2-oxopropyl phosphate(2-) + H2O ⇌ D-erythro-1-(imidazol-4-yl)glycerol 3-phosphate(2-) | intracellular | 4.2.1.19 | A7A1_2711 | -
MNXR31741_i: R04558 | H(+) + D-erythro-1-(imidazol-4-yl)glycerol 3-phosphate(2-) + 5-amino-1-(5-phospho-D-ribosyl)imidazole-4-carboxamide(2-) + L-glutamate ⇌ 5-[(5-phospho-1-deoxy-D-ribulos-1-ylimino)methylamino]-1-(5-phospho-D-ribosyl)imidazole-4-carboxamide + L-glutamine zwitterion | intracellular | 2.4.2.-, 4.1.3.- | A7A1_2708 or A7A1_2710 | -
MNXR4439_i: N-(5'-Phospho-D-ribosylformimino)-5-amino-1- (5''-phospho-D-ribosyl)-4-imidazolecarboxamide ketol-isomerase | 1-(5-phospho-D-ribosyl)-5-[(5-phospho-D-ribosylamino)methylideneamino]imidazole-4-carboxamide(4-) ⇌ 5-[(5-phospho-1-deoxy-D-ribulos-1-ylimino)methylamino]-1-(5-phospho-D-ribosyl)imidazole-4-carboxamide | intracellular | 5.3.1.16 | A7A1_2709 | -
MNXR4424_i: 1-(5-phospho-D-ribosyl)-AMP 1,6-hydrolase | 1-(5-phospho-D-ribosyl)-5-[(5-phospho-D-ribosylamino)methylideneamino]imidazole-4-carboxamide(4-) ⇌ 1-(5-phosphoribosyl)-5'-AMP + H2O | intracellular | 3.5.4.19 | A7A1_2707 | -
MNXR59227_i: L-histidinal:NAD+ oxidoreductase | H2O + L-histidinal + NAD(+) ⇌ 2 H(+) + NADH(2-) + L-histidine zwitterion | intracellular | 1.1.1.23 | A7A1_2712 | -
MNXR58251_i: L-Histidinol:NAD+ oxidoreductase | H(+) + NADH(2-) + L-histidinal ⇌ L-histidinol(1+) + NAD(+) | intracellular | 1.1.1.23 | A7A1_2712 | -